One subsystem of AGORA2 Escherichia coli LCT EC106, a genome-scale metabolic model of Escherichia coli LCT EC106, version 2.01: 5 reactions and 8 genes.

1. Propanoate:CoA ligase (AMP-forming) irreversible
   ATP + proton + Propionate -> Propinol adenylate + Diphosphate  (cytosol)
   Genes: UW5_RS0111865 or WP_000078223.1

2. Propinol Adenylate:Coa Ligase (AMP-Forming) Ec:6.2.1.17 Ec:6.2.1.1
   Propinol adenylate + Coenzyme A <-> AMP + proton + Propanoyl-CoA  (cytosol)
   Genes: WP_000078223.1 or UW5_RS0111865

3. ATP:(R)-Glycerate 3-Phosphotransferase Ec:2.7.1.31
   ATP + D-glycerate -> 3-Phospho-D-glycerate + ADP + proton  (cytosol)
   Genes: (WP_001304820.1 or UW5_RS0100675) or (WP_001443142.1 or UW5_RS0109105 or UW5_RS0103605)

4. Isocitrate:NADP+ Oxidoreductase (Decarboxylating) Ec:1.1.1.42
   Isocitrate + Nicotinamide adenine dinucleotide phosphate <-> oxalatosuccinate(3-) + proton + Nicotinamide adenine dinucleotide phosphate - reduced  (cytosol)
   Genes: UW5_RS0106480

5. Oxalosuccinate:NADP+ Oxidoreductase (Decarboxylating) Ec:1.1.1.42
   oxalatosuccinate(3-) + proton -> 2-Oxoglutarate + Carbon dioxide  (cytosol)
   Genes: UW5_RS0106480

Subsystem: Unassigned